# Xylene degradation - Clavibacter michiganensis subsp. insidiosus
KEGG pathway cmh00622
Organism: Clavibacter michiganensis subsp. insidiosus (Prokaryotes > Bacteria > Actinomycetota > Clavibacter)
Projected from a reference pathway through KEGG orthologs, so not all of it need apply to this organism.
Class: Metabolism > Xenobiotics biodegradation and metabolism

[Reactions]
  4-Methylcatechol => 2-Hydroxy-5-methyl-cis,cis-muconic semialdehyde. 4-Methylcatechol + Oxygen <=> 2-Hydroxy-5-methyl-cis,cis-muconic semialdehyde (R05295, EC 1.13.11.2). Catalysed by catechol 2,3-dioxygenase: VO01_07765.
  2,3-Dihydroxytoluene => 2-Hydroxy-6-keto-2,4-heptadienoate. 2,3-Dihydroxytoluene + Oxygen <=> 2-Hydroxy-6-keto-2,4-heptadienoate (R04089, EC 1.13.11.2). Catalysed by catechol 2,3-dioxygenase: VO01_07765.
